B_thetaiotaomicron_VPI5482 (cumbof/muODE): glyoxylate assimilation
Organism: an organism or community that the file does not name
5 reactions and 8 genes.

reaction | equation | compartment | EC | gene rule | PMID
carbonate hydro-lyase (carbon-dioxide-forming) | H+ + H2CO3 <=> CO2 + H2O | cytosol | 4.2.1.1 | NC_004663_1_4163 and (NC_004663_1_4164 or NC_004663_1_4165 or NC_004663_1_4169) and NC_004663_1_4170 | -
Acetyl-CoA carbon-dioxide ligase | Acetyl-CoA + carboxybiotin => Malonyl-CoA + BIOT | cytosol | 2.1.3.15 | - | -
3-hydroxypropionate:NADP+ oxidoreductase | H+ + NADPH + 3-Oxopropanoate => NADP + Hydracrylic acid | cytosol | 1.1.1.298 | NC_004663_1_417 | -
biotin-carboxyl-carrier-protein:carbon-dioxide ligase (ADP-forming) | ATP + H2CO3 + Holo-[carboxylase] => H+ + ADP + Phosphate + Carboxybiotin-carboxyl-carrier protein | cytosol | 6.3.4.14 | NC_004663_1_1486 or NC_004663_1_1964 | -
Acetyl-CoA:carbon-dioxide ligase (ADP-forming) | Acetyl-CoA + Carboxybiotin-carboxyl-carrier protein => Malonyl-CoA + Holo-[carboxylase] | cytosol | 2.1.3.15 | - | -